iCN718 strain model 470.775: Glyoxylate and dicarboxylate metabolism
Organism: Acinetobacter baumannii strain 470.775
9 reactions and 10 genes.

1. Isocitrate lyase (ICL), EC 4.1.3.1
   Isocitrate <=> Glyoxylate + Succinate  (cytosol)
   Genes: ABAYE2783

2. Malate synthase (MALS), EC 2.3.3.9
   Acetyl-CoA + Glyoxylate + H2O => Coenzyme A + H+ + L-Malate  (cytosol)
   Genes: ABAYE2053

3. Formate dehydrogenase (FDH), EC 1.2.1.2
   Formate + Nicotinamide adenine dinucleotide => CO2 + Nicotinamide adenine dinucleotide - reduced  (cytosol)
   Genes: ABAYE0850

4. Glycolaldehyde dehydrogenase (GCALDD), EC 1.2.1.21
   Glycolaldehyde + H2O + Nicotinamide adenine dinucleotide => Glycolate C2H3O3 + 2 H+ + Nicotinamide adenine dinucleotide - reduced  (cytosol)

5. Phosphoglycolate phosphatase (PGLYCP), EC 3.1.3.18
   2-Phosphoglycolate + H2O => Glycolate C2H3O3 + Phosphate  (cytosol)
   Genes: ABAYE0081 or ABAYE2988 or ABAYE3373 or ABAYE3498 or ABAYE3835

6. Tartronate semialdehyde reductase (TRSARr), EC 1.1.1, 1.1.1.60
   2-Hydroxy-3-oxopropanoate + H+ + Nicotinamide adenine dinucleotide - reduced <=> (R)-Glycerate + Nicotinamide adenine dinucleotide  (cytosol)
   Genes: ABAYE1786

7. Tartronate semialdehyde reductase (NADP) (TRSARyr)
   2-Hydroxy-3-oxopropanoate + H+ + Nicotinamide adenine dinucleotide phosphate - reduced <=> (R)-Glycerate + Nicotinamide adenine dinucleotide phosphate  (cytosol)
   Genes: ABAYE1786

8. Tartrate dehydrogenase (TARTRDH), EC 1.1.1.93
   Nicotinamide adenine dinucleotide + L-tartrate <=> H+ + Nicotinamide adenine dinucleotide - reduced + Oxaloglycolate C4H2O6  (cytosol)
   Genes: ABAYE2964

9. Tartrate dehydrogenase (TARTRDH2), EC 1.1.1.93
   Nicotinamide adenine dinucleotide + Meso Tartaric acid C4H4O6 <=> H+ + Nicotinamide adenine dinucleotide - reduced + Oxaloglycolate C4H2O6  (cytosol)
   Genes: ABAYE2964

Genes: ABAYE2053, ABAYE2783, ABAYE0850, ABAYE0081, ABAYE2988, ABAYE3373, ABAYE3498, ABAYE3835, ABAYE1786, ABAYE2964